One subsystem of KBase model GCF_000007045.1, a genome-scale metabolic model of Streptococcus pneumoniae R6: 7 reactions and 10 genes.
The model file names no subsystems; reactions are grouped by the subsystem or pathway that their identifiers have in BiGG, VMH, KEGG or MetaCyc, so a group may be only a fragment of its pathway.

1. phosphate:oxaloacetate carboxy-lyase (adding phosphate;phosphoenolpyruvate-forming), EC 4.1.1.31
   Phosphate + Oxaloacetate + H+ ⇌ H2O + CO2 + Phosphoenolpyruvate  (cytosol)
   Genes: spr0974

2. (S)-lactaldehyde:NAD+ oxidoreductase, EC 1.2.1.-, 1.2.1.21, 1.2.1.22
   H2O + NAD + L-Lactaldehyde ⇌ NADH + 2 H+ + L-Lactate  (cytosol)
   Genes: spr1963

3. (S)-Lactate:ferricytochrome-c 2-oxidoreductase, EC 1.1.2.3
   2 Cytochrome c3+ + L-Lactate ⇌ Pyruvate + 2 H+ + 2 Cytochrome c2+  (cytosol)
   Genes: spr1100

4. Pyruvate:oxygen 2-oxidoreductase (phosphorylating), EC 1.2.3.3
   O2 + Phosphate + Pyruvate + H+ → CO2 + H2O2 + Acetylphosphate  (cytosol)
   Genes: spr0642

5. Acetyl-CoA:formate C-acetyltransferase, EC 2.3.1.54
   Acetyl-CoA + Formate ⇌ CoA + Pyruvate  (cytosol)
   Genes: (spr0232 and spr0415) or (spr1791 and spr0226)

6. (R)-S-Lactoylglutathione hydrolase, EC 3.1.2.6
   H2O + (R)-S-Lactoylglutathione → GSH + H+ + D-Lactate  (cytosol)
   Genes: spr1490

7. (R)-S-Lactoylglutathione methylglyoxal-lyase (isomerizing), EC 4.4.1.5
   (R)-S-Lactoylglutathione ⇌ GSH + 2-Oxopropanal  (cytosol)
   Genes: spr0864

Subsystem: Pyruvate metabolism